phenyl adenosylcobamide biosynthesis from adenosylcobinamide-GDP in an organism or community that the file does not name
Subsystem of myb71 (jotech/gapseq), a genome-scale metabolic model of an organism or community that the file does not name. It holds 4 reactions and 1 gene.

1. alpha-ribazole 5-phosphate phosphatase (rxn03150_c0), EC 3.1.3.73
   H2O + alpha-Ribazole 5'-phosphate → Phosphate + alpha-Ribazole  (cytosol)

2. Adenosylcobalamin 5'-phosphate synthase (rxn03538_c0), EC 2.7.8.26
   alpha-Ribazole + Adenosylcobinamide-GDP ⇌ H+ + GMP + Calomide  (cytosol)
   Genes: MYb71_1_1079

3. adenosylcobinamide-GDP ribazoletransferase (rxn46006_c0), EC 2.7.8.26
   Adenosylcobinamide-GDP + N1-(5-Phospho-alpha-D-ribosyl)-5-hydroxybenzimidazole → H+ + GMP + Coalpha-[alpha-(5-hydroxybenzimidazolyl)]-Cobeta-adenosylcobamide 5'-phosphate  (cytosol)
   Genes: MYb71_1_1079

4. adenosylcobalamin/?-ribazole phosphatase (rxn48494_c0), EC 3.1.3.73
   H2O + Coalpha-[alpha-(5-hydroxybenzimidazolyl)]-Cobeta-adenosylcobamide 5'-phosphate → Phosphate + Coalpha-[alpha-(5-hydroxybenzimidazolyl)]-Cobeta-adenosylcobamide  (cytosol)